Pentose phosphate pathway - Ruegeria sp. YS9
KEGG pathway ruy00030
Organism: Ruegeria sp. YS9 (Prokaryotes > Bacteria > Alphaproteobacteria > Ruegeria)
Genes are placed on KEGG's reference pathway by orthology. The organism may not use every step.
Only part of this genome's gene assignments is listed here.
Class: Metabolism > Carbohydrate metabolism

The pentose phosphate pathway is a process of glucose turnover that produces NADPH as reducing equivalents and pentoses as essential parts of nucleotides. There are two different phases in the pathway. One is irreversible oxidative phase in which glucose-6P is converted to ribulose-5P by oxidative decarboxylation, and NADPH is generated. The other is reversible non-oxidative phase in which phosphorylated sugars are interconverted to generate xylulose-5P, ribulose-5P, and ribose-5P. Phosphoribosyl pyrophosphate (PRPP) formed from ribose-5P is an activated compound used in the biosynthesis of histidine and purine/pyrimidine nucleotides. This pathway map also shows the Entner-Doudoroff pathway where 6-P-gluconate is dehydrated and then cleaved into pyruvate and glyceraldehyde-3P.

## Pentose phosphate pathway, non-oxidative phase, fructose-6P => ribose-5P (module M00007, complete in this genome)
1. D-Fructose 6-phosphate + D-Glyceraldehyde 3-phosphate <=> D-Erythrose 4-phosphate + D-Xylulose 5-phosphate (R01067, EC 2.2.1.1). Catalysed by transketolase: tkt (NOR97_06955).
2. D-Erythrose 4-phosphate + D-Fructose 6-phosphate <=> Sedoheptulose 7-phosphate + D-Glyceraldehyde 3-phosphate. Sedoheptulose 7-phosphate + D-Glyceraldehyde 3-phosphate <=> D-Erythrose 4-phosphate + D-Fructose 6-phosphate (R08575, EC 2.2.1.2). Catalysed by transaldolase: fsa (NOR97_03330).
3. Sedoheptulose 7-phosphate + D-Glyceraldehyde 3-phosphate <=> D-Ribose 5-phosphate + D-Xylulose 5-phosphate (R01641, EC 2.2.1.1). Catalysed by transketolase: tkt.
4. D-Xylulose 5-phosphate <=> D-Ribulose 5-phosphate. D-Ribulose 5-phosphate <=> D-Xylulose 5-phosphate (R01529, EC 5.1.3.1). Catalysed by ribulose-phosphate 3-epimerase: rpe (NOR97_02805).
5. D-Ribulose 5-phosphate <=> D-Ribose 5-phosphate. D-Ribose 5-phosphate <=> D-Ribulose 5-phosphate (R01056, EC 5.3.1.6). Catalysed by ribose 5-phosphate isomerase A: rpiA (NOR97_05445); ribose 5-phosphate isomerase B: rpiB (NOR97_12425).

## Entner-Doudoroff pathway, glucose-6P => glyceraldehyde-3P + pyruvate (module M00008, complete in this genome)
1. beta-D-Glucose 6-phosphate => D-Glucono-1,5-lactone 6-phosphate. beta-D-Glucose 6-phosphate + NADP+ <=> D-Glucono-1,5-lactone 6-phosphate + NADPH + H+ (R02736, EC 1.1.1.363, 1.1.1.49). Catalysed by glucose-6-phosphate 1-dehydrogenase: zwf (NOR97_03700), zwf (NOR97_08320).
2. D-Glucono-1,5-lactone 6-phosphate => 6-Phospho-D-gluconate. D-Glucono-1,5-lactone 6-phosphate + H2O <=> 6-Phospho-D-gluconate (R02035, EC 3.1.1.31). Catalysed by 6-phosphogluconolactonase: pgl (NOR97_08315).
3. 6-Phospho-D-gluconate => 2-Dehydro-3-deoxy-6-phospho-D-gluconate. 6-Phospho-D-gluconate <=> 2-Dehydro-3-deoxy-6-phospho-D-gluconate + H2O (R02036, EC 4.2.1.12). Catalysed by phosphogluconate dehydratase: edd (NOR97_03705).
4. 2-Dehydro-3-deoxy-6-phospho-D-gluconate <=> D-Glyceraldehyde 3-phosphate + Pyruvate (R05605, EC 4.1.2.14). Catalysed by 2-dehydro-3-deoxyphosphogluconate aldolase / (4S)-4-hydroxy-2-oxoglutarate aldolase: eda (NOR97_03710).

## Pentose phosphate pathway (Pentose phosphate cycle) (module M00004, partly present)
1. beta-D-Glucose 6-phosphate => D-Glucono-1,5-lactone 6-phosphate. Reaction R02736 (zwf), as in step 1 of module M00008. Alternatively: beta-D-Glucose 6-phosphate + NAD+ <=> D-Glucono-1,5-lactone 6-phosphate + NADH + H+ (R10907, EC 1.1.1.363). Catalysed by glucose-6-phosphate 1-dehydrogenase: zwf.
2. D-Glucono-1,5-lactone 6-phosphate => 6-Phospho-D-gluconate. Reaction R02035 (pgl), as in step 2 of module M00008.
3. 6-Phospho-D-gluconate => D-Ribulose 5-phosphate. Reaction R01528 or R10221.
4. D-Ribulose 5-phosphate <=> D-Xylulose 5-phosphate. Reaction R01529 (rpe), as in step 4 of module M00007.
5. From the product of step 3: D-Ribulose 5-phosphate <=> D-Ribose 5-phosphate. Reaction R01056 (rpiA, rpiB), as in step 5 of module M00007.
6. D-Ribose 5-phosphate + D-Xylulose 5-phosphate <=> Sedoheptulose 7-phosphate + D-Glyceraldehyde 3-phosphate. Reaction R01641 (tkt), as in step 3 of module M00007.
7. Sedoheptulose 7-phosphate + D-Glyceraldehyde 3-phosphate <=> D-Erythrose 4-phosphate + D-Fructose 6-phosphate. Reaction R08575 (fsa), as in step 2 of module M00007.
8. D-Erythrose 4-phosphate + D-Xylulose 5-phosphate <=> D-Fructose 6-phosphate + D-Glyceraldehyde 3-phosphate. Reaction R01067 (tkt), as in step 1 of module M00007.
9. D-Fructose 6-phosphate <=> alpha-D-Glucose 6-phosphate. alpha-D-Glucose 6-phosphate <=> D-Fructose 6-phosphate (R13199, EC 5.3.1.9). Catalysed by glucose-6-phosphate isomerase: pgi (NOR97_08310).
10. alpha-D-Glucose 6-phosphate <=> beta-D-Glucose 6-phosphate (R02739, EC 5.3.1.9). Catalysed by glucose-6-phosphate isomerase: pgi.

## Further reactions
  D-Fructose 1,6-bisphosphate <=> D-Glyceraldehyde 3-phosphate. D-Fructose 1,6-bisphosphate <=> Glycerone phosphate + D-Glyceraldehyde 3-phosphate (R01068, EC 4.1.2.13). Catalysed by fructose-bisphosphate aldolase, class I: NOR97_07120; fructose-bisphosphate aldolase, class II: NOR97_01880.
  D-Ribose 5-phosphate <=> 5-Phospho-alpha-D-ribose 1-diphosphate. ATP + D-Ribose 5-phosphate <=> AMP + 5-Phospho-alpha-D-ribose 1-diphosphate (R01049, EC 2.7.6.1). Catalysed by ribose-phosphate pyrophosphokinase: NOR97_04780, NOR97_12420.
  D-Fructose 1,6-bisphosphate => D-Fructose 6-phosphate. D-Fructose 1,6-bisphosphate + H2O <=> D-Fructose 6-phosphate + Orthophosphate (R00762, EC 3.1.3.11). Catalysed by fructose-1,6-bisphosphatase II / sedoheptulose-1,7-bisphosphatase: glpX (NOR97_05170).
  alpha-D-Glucose 6-phosphate <=> beta-D-Fructose 6-phosphate (R02740, EC 5.3.1.9). Catalysed by glucose-6-phosphate isomerase: pgi.
  D-Glycerate => 2-Phospho-D-glycerate. D-Glycerate + ATP <=> 2-Phospho-D-glycerate + ADP (R08572, EC 2.7.1.165). Catalysed by glycerate 2-kinase: NOR97_11355.
  alpha-D-Ribose 1-phosphate <=> D-Ribose 5-phosphate (R01057, EC 5.4.2.2, 5.4.2.7). Catalysed by phosphopentomutase: NOR97_04230; phosphomannomutase / phosphoglucomutase: NOR97_12075.
  2-Deoxy-D-ribose 1-phosphate <=> 2-Deoxy-D-ribose 5-phosphate (R02749, EC 5.4.2.7). Catalysed by phosphopentomutase: NOR97_04230.
  2-Deoxy-D-ribose 5-phosphate <=> D-Glyceraldehyde 3-phosphate. 2-Deoxy-D-ribose 5-phosphate <=> D-Glyceraldehyde 3-phosphate + Acetaldehyde (R01066, EC 4.1.2.4). Catalysed by deoxyribose-phosphate aldolase: deoC (NOR97_14030).
  D-Ribose 1,5-bisphosphate => 5-Phospho-alpha-D-ribose 1-diphosphate. D-Ribose 1,5-bisphosphate + ATP <=> 5-Phospho-alpha-D-ribose 1-diphosphate + ADP (R06836, EC 2.7.4.23). Catalysed by ribose 1,5-bisphosphokinase: phnN (NOR97_02850).

## Modules complete in this genome
  PRPP biosynthesis, ribose-5P => PRPP (M00005)
  Pentose phosphate pathway, non-oxidative phase, fructose-6P => ribose-5P (M00007)
  Entner-Doudoroff pathway, glucose-6P => glyceraldehyde-3P + pyruvate (M00008)
